One subsystem of Model Exported from COBRA Toolbox (emilpaulitz/PCM), a genome-scale metabolic model of an organism or community that the file does not name: 6 reactions and 2 genes.

- beta-D-glucose 6-phosphate → Glucose 1-phosphate in the chloroplast. Phosphoglucomutase (EC 5.4.2.2), encoded by ATSus_1_5G50630. KEGG R08639.
- Glucose 1-phosphate → beta-D-glucose 6-phosphate in the chloroplast. Phosphoglucomutase (reversible) (EC 5.4.2.2), encoded by ATSus_1_5G50630. KEGG R08639.
- 2 H+, proton + Glucose 1-phosphate → D-Glucose 6-phosphate in the chloroplast. alpha-D-glucose 1,6-phosphomutase (EC 5.4.2.2), encoded by ATSus_1_5G50630.
- D-Glucose 6-phosphate → 2 H+, proton + Glucose 1-phosphate in the chloroplast. alpha-D-glucose 1,6-phosphomutase (reversible) (EC 5.4.2.2), encoded by ATSus_1_5G50630.
- Uridine triphosphate + H+, proton + Glucose 1-phosphate → Diphosphate, Pyrophosphate + UDP-Glucose in the chloroplast. UDPG pyrophosphorylase (EC 2.7.7.9), encoded by ATSus_1_3G51690. KEGG R00289.
- Diphosphate, Pyrophosphate + UDP-Glucose → Uridine triphosphate + H+, proton + Glucose 1-phosphate in the chloroplast. UDPG pyrophosphorylase (reversible) (EC 2.7.7.9), encoded by ATSus_1_3G51690. KEGG R00289.

Genes: ATSus_1_5G50630, ATSus_1_3G51690

Subsystem: MetaCyc:UDP-alpha-D-glucose biosynthesis